Bacteroides_thetaiotaomicron_VPI_5482.mat&Lactobacillus_plantarum_JDM1.mat (Aruldoss-Immanuel/Community_model): Pyrimidine catabolism
Organism: Bacteroides thetaiotaomicron
11 reactions and 9 genes.

1. DCMP Deaminase
   dCMP + H2O + H+ <=> dUMP + Ammonium  (c org1)
   Genes: 6666666.58896.peg.4546_org1

2. 5-Nucleotidase (dUMP)
   dUMP + H2O => Deoxyuridine + phosphate  (c org1)
   Genes: (6666666.58896.peg.1313_org1 or 6666666.58896.peg.2611_org1 or 6666666.58896.peg.2612_org1) or 6666666.58896.peg.4264_org1

3. DUTP Diphosphatase
   dUTP + H2O => dUMP + H+ + Diphosphate  (c org1)
   Genes: 6666666.58896.peg.3699_org1

4. 5-Nucleotidase (UMP)
   H2O + UMP => phosphate + Uridine  (c org1)
   Genes: 6666666.58896.peg.1313_org1 or 6666666.58896.peg.2611_org1 or 6666666.58896.peg.2612_org1

5. 5-Nucleotidase (dCMP)
   dCMP + H2O => Deoxycytidine + phosphate  (c org1)
   Genes: 6666666.58896.peg.1313_org1 or 6666666.58896.peg.2611_org1 or 6666666.58896.peg.2612_org1

6. Deoxycytidine Deaminase
   Deoxycytidine + H2O + H+ => Deoxyuridine + Ammonium  (c org1)
   Genes: 6666666.58896.peg.1640_org1

7. 5-Nucleotidase (CMP)
   CMP + H2O => Cytidine + phosphate  (c org1)
   Genes: 6666666.58896.peg.1313_org1 or 6666666.58896.peg.2611_org1 or 6666666.58896.peg.2612_org1

8. Cytidine Deaminase
   Cytidine + H2O + H+ => Ammonium + Uridine  (c org1)
   Genes: 6666666.58896.peg.1640_org1

9. 5-Nucleotidase (dTMP)
   dTMP + H2O => phosphate + Thymidine  (c org1)
   Genes: 6666666.58896.peg.1313_org1 or 6666666.58896.peg.2611_org1 or 6666666.58896.peg.2612_org1

10. DCMP Deaminase
   dCMP + H2O + H+ <=> dUMP + Ammonium  (c org2)
   Genes: 644042.15.peg.1831_org2

11. DUTP Diphosphatase
   dUTP + H2O => dUMP + H+ + Diphosphate  (c org2)
   Genes: 644042.15.peg.549_org2